iSbBS512_1146 (pascalaldo/bigg_models_data): Murein Biosynthesis
Organism: an organism or community that the file does not name
15 reactions and 10 genes.

1. murein polymerizing transglycosylase (MPTG)
   2 Undecaprenyl-diphospho-N-acetylmuramoyl-(N-acetylglucosamine)-L-ala-D-glu-meso-2,6-diaminopimeloyl-D-ala-D-ala [cytosol] => two linked disacharide pentapeptide murein units (uncrosslinked, middle of chain) [periplasm] + 2 Undecaprenyl diphosphate [cytosol] + 2 H+ [cytosol]
   Genes: (SbBS512_E3773 and SbBS512_E2257) or (SbBS512_E0140 and SbBS512_E2257) or (SbBS512_E2257 and SbBS512_E2894)

2. murein crosslinking transpeptidase 1A:(A2pm->D-ala) (periplasm) (MCTP1App)
   two linked disacharide pentapeptide murein units (uncrosslinked, middle of chain) => two disacharide linked murein units, pentapeptide crosslinked tetrapeptide (A2pm->D-ala) (middle of chain) + D-Alanine  (periplasm)
   Genes: SbBS512_E0077 or SbBS512_E0616 or SbBS512_E0140 or SbBS512_E3773

3. murein D,D-carboxypeptidase (murein5px4p) (periplasm) (MDDCP1pp), EC 3.4.16.4
   two disacharide linked murein units, pentapeptide crosslinked tetrapeptide (A2pm->D-ala) (middle of chain) + H2O => two disacharide linked murein units, tetrapeptide corsslinked tetrapeptide (A2pm->D-ala) (middle of chain) + D-Alanine  (periplasm)
   Genes: SbBS512_E0619 or SbBS512_E3588 or SbBS512_E2506 or SbBS512_E1225

4. murein L,D-carboxypeptidase (murein5px4p) (periplasm) (MLDCP1App), EC 3.4.17.13
   two disacharide linked murein units, pentapeptide crosslinked tetrapeptide (A2pm->D-ala) (middle of chain) + H2O => two disacharide linked murein units, tripeptide crosslinked tetrapeptide (A2pm->D-ala) (middle of chain) + D-Alanyl-D-alanine  (periplasm)

5. murein crosslinking transpeptidase 1B:(A2pm->A2pm) (periplasm) (MCTP1Bpp)
   two linked disacharide pentapeptide murein units (uncrosslinked, middle of chain) => two disacharide linked murein units, pentapeptide corsslinked tripeptide (A2pm->A2pm) (middle of chain) + D-Alanyl-D-alanine  (periplasm)
   Genes: SbBS512_E0140 or SbBS512_E3773

6. murein L,D-carboxypeptidase (murein5px3p) (periplasm) (MLDCP3App), EC 3.4.17.13
   two disacharide linked murein units, pentapeptide corsslinked tripeptide (A2pm->A2pm) (middle of chain) + H2O => D-Alanyl-D-alanine + two disacharide linked murein units, tripeptide crosslinked tripeptide (A2pm->A2pm) (middle of chain)  (periplasm)

7. murein D,D-carboxypeptidase (murein5p5p) (periplasm) (MDDCP3pp), EC 3.4.16.4
   two linked disacharide pentapeptide murein units (uncrosslinked, middle of chain) + H2O => two linked disacharide pentapeptide and tetrapeptide murein units (uncrosslinked, middle of chain) + D-Alanine  (periplasm)
   Genes: SbBS512_E0619 or SbBS512_E3588 or SbBS512_E2506 or SbBS512_E1225

8. murein D,D-carboxypeptidase (murein5p4p) (periplasm) (MDDCP4pp), EC 3.4.16.4
   two linked disacharide pentapeptide and tetrapeptide murein units (uncrosslinked, middle of chain) + H2O => two linked disacharide tetrapeptide murein units (uncrosslinked, middle of chain) + D-Alanine  (periplasm)
   Genes: SbBS512_E0619 or SbBS512_E3588 or SbBS512_E2506 or SbBS512_E1225

9. murein L,D-carboxypeptidase (murein4p4p) (periplasm) (MLDCP1Bpp), EC 3.4.17.13
   two linked disacharide tetrapeptide murein units (uncrosslinked, middle of chain) + H2O => D-Alanine + two linked disacharide tetrapeptide and tripeptide murein units (uncrosslinked, middle of chain)  (periplasm)

10. murein L,D-carboxypeptidase (murein4p3p) (periplasm) (MLDCP2Bpp), EC 3.4.17.13
   two linked disacharide tetrapeptide and tripeptide murein units (uncrosslinked, middle of chain) + H2O => two linked disacharide tripeptide murein units (uncrosslinked, middle of chain) + D-Alanine  (periplasm)

11. murein L,D-carboxypeptidase (murein5p5p) (periplasm) (MLDCP2App), EC 3.4.17.13
   two linked disacharide pentapeptide murein units (uncrosslinked, middle of chain) + H2O => D-Alanyl-D-alanine + two linked disacharide pentapeptide and tripeptide murein units (uncrosslinked, middle of chain)  (periplasm)

12. murein D,D-carboxypeptidase (murein5p3p) (periplasm) (MDDCP5pp), EC 3.4.16.4
   two linked disacharide pentapeptide and tripeptide murein units (uncrosslinked, middle of chain) + H2O => D-Alanine + two linked disacharide tetrapeptide and tripeptide murein units (uncrosslinked, middle of chain)  (periplasm)
   Genes: SbBS512_E0619 or SbBS512_E3588 or SbBS512_E2506 or SbBS512_E1225

13. murein polymerizing transglycosylase 2 (three linked units) (MPTG2)
   two linked disacharide pentapeptide murein units (uncrosslinked, middle of chain) [periplasm] + Undecaprenyl-diphospho-N-acetylmuramoyl-(N-acetylglucosamine)-L-ala-D-glu-meso-2,6-diaminopimeloyl-D-ala-D-ala [cytosol] => three linked disacharide pentapeptide murein units (uncrosslinked, middle of chain) [periplasm] + Undecaprenyl diphosphate [cytosol] + H+ [cytosol]
   Genes: (SbBS512_E3773 and SbBS512_E2257) or (SbBS512_E0140 and SbBS512_E2257) or (SbBS512_E2257 and SbBS512_E2894)

14. murein crosslinking transpeptidase 1A:(A2pm->D-ala) (periplasm) (MCTP2App)
   three linked disacharide pentapeptide murein units (uncrosslinked, middle of chain) => three disacharide linked murein units (pentapeptide crosslinked tetrapeptide (A2pm->D-ala) tetrapeptide corsslinked tetrapeptide (A2pm->D-ala)) (middle of chain) + 2 D-Alanine  (periplasm)
   Genes: SbBS512_E0077 or SbBS512_E0616 or SbBS512_E3773 or SbBS512_E0140

15. murein D,D-carboxypeptidase (murein5px4px4p) (periplasm) (MDDCP2pp), EC 3.4.16.4
   three disacharide linked murein units (pentapeptide crosslinked tetrapeptide (A2pm->D-ala) tetrapeptide corsslinked tetrapeptide (A2pm->D-ala)) (middle of chain) + H2O => three disacharide linked murein units (tetrapeptide crosslinked tetrapeptide (A2pm->D-ala) & tetrapeptide corsslinked tetrapeptide (A2pm->D-ala)) (middle of chain) + D-Alanine  (periplasm)
   Genes: SbBS512_E0619 or SbBS512_E3588 or SbBS512_E2506 or SbBS512_E1225